A KEGG organism pathway
Organism: Haloplanus rubicundus CBA1112 (Prokaryotes > Archaea > Methanobacteriota > Haloplanus)
The steps and any description are KEGG's general ones. This genome's genes are matched to them by orthology.

Reaction sequence 1:
(1) D-Fructose 6-phosphate => D-Glucosamine 6-phosphate. L-Glutamine + D-Fructose 6-phosphate <=> L-Glutamate + D-Glucosamine 6-phosphate (R00768, EC 2.6.1.16). Catalysed by glutamine---fructose-6-phosphate transaminase (isomerizing): glmS (DU484_07265), glmS (DU484_15315).
(2) D-Glucosamine 6-phosphate => alpha-D-Glucosamine 1-phosphate. alpha-D-Glucosamine 1-phosphate <=> D-Glucosamine 6-phosphate (R02060, EC 5.4.2.10). Catalysed by phosphoglucosamine mutase: DU484_07245.
(3) alpha-D-Glucosamine 1-phosphate => N-Acetyl-alpha-D-glucosamine 1-phosphate. Acetyl-CoA + alpha-D-Glucosamine 1-phosphate <=> CoA + N-Acetyl-alpha-D-glucosamine 1-phosphate (R05332, EC 2.3.1.157). Catalysed by UDP-N-acetylglucosamine diphosphorylase / glucose-1-phosphate thymidylyltransferase / UDP-N-acetylgalactosamine diphosphorylase / glucosamine-1-phosphate N-acetyltransferase / galactosamine-1-phosphate N-acetyltransferase: DU484_07230, DU484_15325.
(4) N-Acetyl-alpha-D-glucosamine 1-phosphate => UDP-N-acetyl-alpha-D-glucosamine. UTP + N-Acetyl-alpha-D-glucosamine 1-phosphate <=> Diphosphate + UDP-N-acetyl-alpha-D-glucosamine (R00416, EC 2.7.7.23). Catalysed by UDP-N-acetylglucosamine diphosphorylase / glucose-1-phosphate thymidylyltransferase / UDP-N-acetylgalactosamine diphosphorylase / glucosamine-1-phosphate N-acetyltransferase / galactosamine-1-phosphate N-acetyltransferase: DU484_07230, DU484_15325.

Reaction sequence 2 (genes listed for only part of it):
(1) D-Fructose 6-phosphate => D-Glucosamine 6-phosphate. Reaction R00768 (glmS), as in step 1 of reaction sequence 1.
(2) D-Glucosamine 6-phosphate <=> D-Galactosamine 6-phosphate. Reaction R12220. No gene is listed for this step.
(3) D-Galactosamine 6-phosphate => alpha-D-Galactosamine 1-phosphate. Reaction R12221. No gene is listed for this step.
(4) alpha-D-Galactosamine 1-phosphate => N-Acetyl-alpha-D-galactosamine 1-phosphate. Acetyl-CoA + alpha-D-Galactosamine 1-phosphate <=> CoA + N-Acetyl-alpha-D-galactosamine 1-phosphate (R12242, EC 2.3.1.276). Catalysed by UDP-N-acetylglucosamine diphosphorylase / glucose-1-phosphate thymidylyltransferase / UDP-N-acetylgalactosamine diphosphorylase / glucosamine-1-phosphate N-acetyltransferase / galactosamine-1-phosphate N-acetyltransferase: DU484_07230, DU484_15325.
(5) N-Acetyl-alpha-D-galactosamine 1-phosphate => UDP-N-acetyl-D-galactosamine. UTP + N-Acetyl-alpha-D-galactosamine 1-phosphate <=> Diphosphate + UDP-N-acetyl-D-galactosamine (R10183, EC 2.7.7.83). Catalysed by UDP-N-acetylglucosamine diphosphorylase / glucose-1-phosphate thymidylyltransferase / UDP-N-acetylgalactosamine diphosphorylase / glucosamine-1-phosphate N-acetyltransferase / galactosamine-1-phosphate N-acetyltransferase: DU484_07230, DU484_15325.

Reaction sequence 3 (genes listed for only part of it):
(1) alpha-D-Glucose => alpha-D-Glucose 6-phosphate. ATP + alpha-D-Glucose <=> ADP + alpha-D-Glucose 6-phosphate (R01786, EC 2.7.1.2). Catalysed by glucokinase: DU484_18055.
(2) alpha-D-Glucose 6-phosphate => D-Glucose 1-phosphate. D-Glucose 1-phosphate <=> alpha-D-Glucose 6-phosphate (R00959, EC 5.4.2.2). Catalysed by phosphomannomutase / phosphoglucomutase: glmM (DU484_01975).
(3) D-Glucose 1-phosphate => UDP-glucose. Reaction R00289. No gene is listed for this step.

Reaction sequence 4 (genes listed for only part of it):
(1) D-Mannose => D-Mannose 6-phosphate. Reaction R01326. No gene is listed for this step.
(2) D-Mannose 6-phosphate <=> D-Mannose 1-phosphate (R01818, EC 5.4.2.8). Catalysed by phosphomannomutase / phosphoglucomutase: glmM.
(3) D-Mannose 1-phosphate => GDP-mannose. GTP + D-Mannose 1-phosphate <=> Diphosphate + GDP-mannose (R00885, EC 2.7.7.13). Catalysed by mannose-1-phosphate guanylyltransferase: DU484_06555.

Further reactions:
- D-Glucose 1-phosphate => dTDP-glucose. dTTP + D-Glucose 1-phosphate <=> Diphosphate + dTDP-glucose (R02328, EC 2.7.7.24). Catalysed by glucose-1-phosphate thymidylyltransferase: DU484_07270, DU484_07360, DU484_11545, DU484_15310, DU484_15440; UDP-N-acetylglucosamine diphosphorylase / glucose-1-phosphate thymidylyltransferase / UDP-N-acetylgalactosamine diphosphorylase / glucosamine-1-phosphate N-acetyltransferase / galactosamine-1-phosphate N-acetyltransferase: DU484_07230, DU484_15325.
- UDP-glucose => UDP-glucuronate. UDP-glucose + H2O + 2 NAD+ <=> UDP-glucuronate + 2 NADH + 2 H+ (R00286, EC 1.1.1.22). Catalysed by UDPglucose 6-dehydrogenase: DU484_15305.
- UDP-glucose <=> UDP-alpha-D-galactose (R00291, EC 5.1.3.2). Catalysed by UDP-glucose 4-epimerase: DU484_08310, DU484_08790, DU484_13545.
- alpha-D-Glucose 6-phosphate <=> D-Fructose 6-phosphate (R13199, EC 5.3.1.9). Catalysed by glucose-6-phosphate isomerase: DU484_05240.

The pathway described above: Biosynthesis of nucleotide sugars - Haloplanus rubicundus CBA1112
KEGG pathway haq01250
Class: Pathway map

Modules complete in this genome:
- UDP-GlcNAc biosynthesis, prokaryotes, Fru-6P => UDP-GlcNAc (M00909)
